Phenylalanine, tyrosine and tryptophan biosynthesis in Prevotella veroralis
Subsystem of 28137.14 (emmamglass/PATHGENN), a genome-scale metabolic model of Prevotella veroralis. It holds 14 reactions and 13 genes.
The model file names no subsystems; reactions are grouped by the subsystem or pathway that their identifiers have in BiGG, VMH, KEGG or MetaCyc, so a group may be only a fragment of its pathway.
The model names genes by KEGG entries, such as mdv:C5Q96_00430. These are probably homologs, not this organism's own genes.

- Pretyrosine + Oxaloacetate <=> L-Aspartate + Prephenate in the cytosol. L-arogenate:2-oxoglutarate aminotransferase (EC 2.6.1.57, 2.6.1.78), encoded by mdv:C5Q96_00430.
- Shikimate + ATP <=> ADP + H+ + 3-phosphoshikimate in the cytosol. ATP:shikimate 3-phosphotransferase (EC 2.7.1.71), encoded by pfus:ADJ77_05950.
- Phosphoenolpyruvate + 3-phosphoshikimate => 5-O--1-Carboxyvinyl-3-phosphoshikimate + Phosphate in the cytosol. 3-Phosphoshikimate 1-Carboxyvinyltransferase (EC 2.5.1.19), encoded by elt:FGE20_03965 or pmz:HMPREF0659_A5455.
- 5-O--1-Carboxyvinyl-3-phosphoshikimate => Chorismate + Phosphate in the cytosol. Chorismate Synthase (EC 4.2.3.5), encoded by pmz:HMPREF0659_A5519.
- Chorismate => Prephenate in the cytosol. Chorismate Mutase (EC 5.4.99.5), encoded by pfus:ADJ77_03715.
- L-Glutamine + Chorismate => Pyruvate + L-Glutamate + H+ + Anthranilate in the cytosol. ANS (EC 4.1.3.27), encoded by pfus:ADJ77_03485 or sen:SACE_5354.
- Anthranilate + PRPP => PPi + H+ + N-5-phosphoribosyl-anthranilate in the cytosol. ANPRT (EC 2.4.2.18), encoded by daa:AKL17_1428.
- N-5-phosphoribosyl-anthranilate <=> 1-(2-carboxyphenylamino)-1-deoxyribulose 5-phosphate in the cytosol. Pra Isomerase (EC 5.3.1.24), encoded by pmz:HMPREF0659_A5926.
- NH3 + Chorismate => H2O + Pyruvate + H+ + Anthranilate in the cytosol. Chorismate Pyruvate-Lyase (Amino-Accepting; Anthranilate-Forming) (EC 4.1.3.27), encoded by pfus:ADJ77_03485 or sen:SACE_5354.
- NADP + Shikimate <=> NADPH + H+ + 3-Dehydroshikimate in the cytosol. Shikimate 5-Dehydrogenase (EC 1.1.1.25, 1.1.1.282), encoded by pfus:ADJ77_08255.
- 5-Dehydroquinate <=> 3-Dehydroshikimate + H2O in the cytosol. 3-DEHYDROQUINATE-DEHYDRATASE-RXN (EC 4.2.1.10), encoded by pje:CRM71_07795.
- H2O + Phosphoenolpyruvate + D-Erythrose4-phosphate => Phosphate + DAHP in the cytosol. 2-Deoxy-D-Arabino-Heptulosonate 7-Phosphate Synthetase, Mitochondrial (EC 2.5.1.54, 4.1.2.15), no gene assigned.
- DAHP => Phosphate + 5-Dehydroquinate in the cytosol. 3-Dehydroquinate-Synthase-Rxn.D (EC 4.2.3.4), encoded by pmz:HMPREF0659_A7146.
- Pretyrosine + H+ => H2O + CO2 + L-Phenylalanine in the cytosol. L-Arogenate Hydro-Lyase (Decarboxylating; L-Phenylalanine-Forming) (EC 4.2.1.51, 4.2.1.91), no gene assigned.

Genes: elt:FGE20_03965, pmz:HMPREF0659_A5455, pmz:HMPREF0659_A5519, pmz:HMPREF0659_A5926, pfus:ADJ77_03715, pje:CRM71_07795, daa:AKL17_1428, pmz:HMPREF0659_A7146, mdv:C5Q96_00430, pfus:ADJ77_05950, pfus:ADJ77_03485, sen:SACE_5354, pfus:ADJ77_08255